MetaCyc:L-tryptophan biosynthesis in an organism or community that the file does not name
Subsystem of Model Exported from COBRA Toolbox (emilpaulitz/PCM), a genome-scale metabolic model of an organism or community that the file does not name. It holds 16 reactions and 12 genes.

- Glutamine + Chorismate + 31.5484 prot_A0A1I9LMN9 + 12.1906 prot_G00112 + 33.4368 prot_P32069 → Pyruvate + Glutamate + H+, proton + Anthranilate in the chloroplast. Chorismate pyruvate-lyase (amino-accepting) (EC 4.1.3.27), encoded by ATCol_0_1G32450 and At2g29690 and At3g55870. GPR curated from Uniprot stating that this enzyme is aheterotetramer, and a phylogenetic tree from an MSA of allgenes from KEGG associated to this reaction to find out whichof the genes not manually curated in Uniprot is an isoform ofwhich manually curated subunit.
- 2 H+, proton + Glyceraldehyde 3-phosphate + Indole + 1093.57 prot_G00770 + 3427.86 prot_G01094 → Indoleglycerol phosphate in the chloroplast. (1S,2R)-1-C-(indol-3-yl)glycerol 3-phosphate D-glyceraldehyde-3-phosphate-lyase (reversible) (EC 4.2.1.20, 4.1.2.8), encoded by ATCol_0_3G48600 and ATCol_0_4G38420.
- Indoleglycerol phosphate + 493.871 prot_G00770 + 1548.06 prot_G01094 → 2 H+, proton + Glyceraldehyde 3-phosphate + Indole in the chloroplast. (1S,2R)-1-C-(indol-3-yl)glycerol 3-phosphate D-glyceraldehyde-3-phosphate-lyase (EC 4.2.1.20, 4.1.2.8), encoded by ATCol_0_3G48600 and ATCol_0_4G38420.
- 2 H+, proton + Glyceraldehyde 3-phosphate + Indole + 1093.57 prot_G00770 + 1683.57 prot_G01439 → Indoleglycerol phosphate in the chloroplast. (1S,2R)-1-C-(indol-3-yl)glycerol 3-phosphate D-glyceraldehyde-3-phosphate-lyase (reversible) (EC 4.2.1.20, 4.1.2.8), encoded by ATCol_0_3G48600 and ATCol_0_5G52320.
- Indoleglycerol phosphate + 493.871 prot_G00770 + 760.323 prot_G01439 → 2 H+, proton + Glyceraldehyde 3-phosphate + Indole in the chloroplast. (1S,2R)-1-C-(indol-3-yl)glycerol 3-phosphate D-glyceraldehyde-3-phosphate-lyase (EC 4.2.1.20, 4.1.2.8), encoded by ATCol_0_3G48600 and ATCol_0_5G52320.
- 3 H+, proton + N-(5-Phospho-D-ribosyl)anthranilate + 0.0526944 prot_G00388 → 1-(2-Carboxyphenylamino)-1-deoxy-D-ribulose 5-phosphate in the chloroplast. N-(5-Phospho-beta-D-ribosyl)anthranilate ketol-isomerase (EC 5.3.1.24), encoded by ATCol_0_1G16410.
- 1-(2-Carboxyphenylamino)-1-deoxy-D-ribulose 5-phosphate + 0.448643 prot_standard → H2O, water + Indoleglycerol phosphate + CO2, carbon dioxide in the chloroplast. 1-(2-Carboxyphenylamino)-1-deoxy-D-ribulose-5-phosphate carboxy-lyase(cyclizing) (EC 4.1.1.48), no gene assigned.
- 3 H+, proton + N-(5-Phospho-D-ribosyl)anthranilate + 0.0677137 prot_G00311 → 1-(2-Carboxyphenylamino)-1-deoxy-D-ribulose 5-phosphate in the chloroplast. N-(5-Phospho-beta-D-ribosyl)anthranilate ketol-isomerase (EC 5.3.1.24), encoded by ATCol_0_1G35720.
- 3 H+, proton + N-(5-Phospho-D-ribosyl)anthranilate + 0.0526645 prot_G01236 → 1-(2-Carboxyphenylamino)-1-deoxy-D-ribulose 5-phosphate in the chloroplast. N-(5-Phospho-beta-D-ribosyl)anthranilate ketol-isomerase (EC 5.3.1.24), encoded by ATCol_0_5G14160.
- Indole + Serine + 1093.57 prot_G00770 + 3427.86 prot_G01094 → H2O, water + L-Tryptophan in the chloroplast. L-serine hydro-lyase (adding indole; L-tryptophan-forming) (EC 4.2.1.20), encoded by ATCol_0_3G48600 and ATCol_0_4G38420.
- Indole + Serine + 1093.57 prot_G00770 + 1683.57 prot_G01439 → H2O, water + L-Tryptophan in the chloroplast. L-serine hydro-lyase (adding indole; L-tryptophan-forming) (EC 4.2.1.20), encoded by ATCol_0_3G48600 and ATCol_0_5G52320.
- Anthranilate + 5-Phosphoribosyl 1-pyrophosphate + 2.43005 prot_G01505 → Diphosphate, Pyrophosphate + N-(5-Phospho-D-ribosyl)anthranilate in the chloroplast. N-(5-Phospho-D-ribosyl)anthranilate:pyrophosphate phosphoribosyl-transferase (reversible) (EC 2.4.2.18), encoded by ATCol_0_5G25010.
- Diphosphate, Pyrophosphate + N-(5-Phospho-D-ribosyl)anthranilate + 2.43005 prot_G01505 → Anthranilate + 5-Phosphoribosyl 1-pyrophosphate in the chloroplast. N-(5-Phospho-D-ribosyl)anthranilate:pyrophosphate phosphoribosyl-transferase (EC 2.4.2.18), encoded by ATCol_0_5G25010.
- Glutamine + Chorismate + 12.1906 prot_G00112 + 31.7586 prot_P32068 + 33.4368 prot_P32069 → Pyruvate + Glutamate + H+, proton + Anthranilate in the chloroplast. Chorismate pyruvate-lyase (amino-accepting) (EC 4.1.3.27), encoded by ATCol_0_1G32450 and At2g29690 and At5g05730. GPR curated from Uniprot stating that this enzyme is aheterotetramer, and a phylogenetic tree from an MSA of allgenes from KEGG associated to this reaction to find out whichof the genes not manually curated in Uniprot is an isoform ofwhich manually curated subunit.
- Glutamine + Chorismate + 31.5484 prot_A0A1I9LMN9 + 12.1566 prot_G01216 + 33.4368 prot_P32069 → Pyruvate + Glutamate + H+, proton + Anthranilate in the chloroplast. Chorismate pyruvate-lyase (amino-accepting) (EC 4.1.3.27), encoded by ATCol_0_5G55140 and At2g29690 and At3g55870. GPR curated from Uniprot stating that this enzyme is aheterotetramer, and a phylogenetic tree from an MSA of allgenes from KEGG associated to this reaction to find out whichof the genes not manually curated in Uniprot is an isoform ofwhich manually curated subunit.
- Glutamine + Chorismate + 12.1566 prot_G01216 + 31.7586 prot_P32068 + 33.4368 prot_P32069 → Pyruvate + Glutamate + H+, proton + Anthranilate in the chloroplast. Chorismate pyruvate-lyase (amino-accepting) (EC 4.1.3.27), encoded by ATCol_0_5G55140 and At2g29690 and At5g05730. GPR curated from Uniprot stating that this enzyme is aheterotetramer, and a phylogenetic tree from an MSA of allgenes from KEGG associated to this reaction to find out whichof the genes not manually curated in Uniprot is an isoform ofwhich manually curated subunit.